Polyamine Metabolism in an organism or community that the file does not name
Subsystem of MM130.1 (migp11/consistency-analysis), a genome-scale metabolic model of an organism or community that the file does not name. It holds 11 reactions and 1 gene.

1. S-Adenosyl-L-methionine carboxy-lyase (rxn00127), EC 4.1.1.50
   H+ + S-Adenosyl-L-methionine -> S-Adenosylmethioninamine + CO2  (cytosol)
   Genes: GENE

2. S-Adenosylmethioninamine:putrescine 3-aminopropyltransferase (rxn01406), EC 2.5.1.16
   Putrescine + S-Adenosylmethioninamine -> 5-Methylthioadenosine + H+ + Spermidine  (cytosol)
   Genes: GENE

3. Methylthioadenosine methylthioribohydrolase (rxn01021), EC 3.2.2.9
   5-Methylthioadenosine + H2O <-> Adenine + 5-Methylthio-D-ribose  (cytosol)
   Genes: GENE

4. L-Arginine carboxy-lyase (rxn00405), EC 4.1.1.19
   H+ + L-Arginine -> Agmatine + CO2  (cytosol)
   Genes: GENE

5. Agmatine amidinohydrolase (rxn00858), EC 3.5.3.11
   H2O + Agmatine <-> Putrescine + Urea  (cytosol)
   Genes: GENE

6. putrescine/ornithine antiporter (rxn10182)
   Ornithine [cytosol] + Putrescine [extracellular] <-> Putrescine [cytosol] + Ornithine [extracellular]
   Genes: GENE

7. Agmatine iminohydrolase (rxn01029), EC 3.5.3.12
   Agmatine + H2O -> N-Carbamoylputrescine + NH3  (cytosol)
   Genes: GENE

8. N-Carbamoylputrescine amidohydrolase (rxn00853), EC 3.5.1.53
   N-Carbamoylputrescine + H2O + 2 H+ -> NH3 + CO2 + Putrescine  (cytosol)
   Genes: GENE

9. L-Ornithine carboxy-lyase (rxn00470), EC 4.1.1.17
   Ornithine + H+ -> CO2 + Putrescine  (cytosol)
   Genes: GENE

10. 4-aminobutanal:NAD+ 1-oxidoreductase (rxn01851), EC 1.2.1.3
   NAD + 4-Aminobutanal + H2O <-> NADH + GABA + 2 H+  (cytosol)
   Genes: GENE

11. Putrescine transport in via proton symport (rxn05687)
   Putrescine [extracellular] + H+ [extracellular] -> Putrescine [cytosol] + H+ [cytosol]
   Genes: GENE